One subsystem of output (mishakula-group/BioEMMA_article), a genome-scale metabolic model of an organism or community that the file does not name: 33 reactions and 13 genes.

- D-fructose-1-phosphate ⇌ Glycerone-phosphate + D-Glyceraldehyde in the cytosol. D-Fructose 1-phosphate D-glyceraldehyde-3-phosphate-lyase (EC 4.1.2.13), encoded by BJKHBEAE_01940 or BJKHBEAE_02386 or BJKHBEAE_02569 or BJKHBEAE_02570.
- D-fructose-1,6-bisphosphate ⇌ Glycerone-phosphate + Glyceraldehyde3-phosphate in the cytosol. D-fructose-1,6-bisphosphate D-glyceraldehyde-3-phosphate-lyase (glycerone-phosphate-forming) (EC 4.1.2.13), encoded by BJKHBEAE_01940 or BJKHBEAE_02386 or BJKHBEAE_02569 or BJKHBEAE_02570.
- Sedoheptulose 1,7-bisphosphate ⇌ Glycerone-phosphate + D-Erythrose4-phosphate in the cytosol. Sedoheptulose 1,7-bisphosphate D-glyceraldehyde-3-phosphate-lyase (EC 4.1.2.13), encoded by BJKHBEAE_01940 or BJKHBEAE_02386 or BJKHBEAE_02569 or BJKHBEAE_02570.
- 1,6-di-O-phosphonato-beta-D-fructofuranose ⇌ Glycerone-phosphate + Glyceraldehyde3-phosphate in the cytosol. beta-D-fructose-1,6-bisphosphate D-glyceraldehyde-3-phosphate-lyase (glycerone-phosphate-forming) (EC 4.1.2.13), encoded by BJKHBEAE_01940 or BJKHBEAE_02386 or BJKHBEAE_02569 or BJKHBEAE_02570.
- D-fructose-6-phosphate + Glyceraldehyde3-phosphate ⇌ D-Xylulose5-phosphate + D-Erythrose4-phosphate in the cytosol. D-Fructose 6-phosphate:D-glyceraldehyde-3-phosphate glycolaldehyde transferase (EC 2.2.1.1), encoded by BJKHBEAE_01242 or BJKHBEAE_02395.
- D-Ribulose5-phosphate ⇌ D-Xylulose5-phosphate in the cytosol. D-Ribulose-5-phosphate 3-epimerase (EC 5.1.3.1), encoded by BJKHBEAE_02721.
- Glyceraldehyde3-phosphate + Sedoheptulose7-phosphate ⇌ ribose-5-phosphate + D-Xylulose5-phosphate in the cytosol. Sedoheptulose-7-phosphate:D-glyceraldehyde-3-phosphate glycolaldehyde transferase (EC 2.2.1.1), encoded by BJKHBEAE_01242 or BJKHBEAE_02395.
- ribose-5-phosphate ⇌ D-Ribulose5-phosphate in the cytosol. D-ribose-5-phosphate aldose-ketose-isomerase (EC 5.3.1.6), encoded by BJKHBEAE_01778 or BJKHBEAE_02375.
- alpha-D-Ribose 5-phosphate ⇌ D-Ribulose5-phosphate in the cytosol. D-ribose-5-phosphate aldose-ketose-isomerase (EC 5.3.1.6), encoded by BJKHBEAE_01778 or BJKHBEAE_02375.
- ribose-5-phosphate + Aminofructose 6-phosphate ⇌ Sedoheptulose7-phosphate + Iminoerythrose 4-phosphate in the cytosol. sedoheptulose-7-phosphate:D-glyceraldehyde-3-phosphate glycolaldehydetransferase (EC 2.2.1.1), encoded by BJKHBEAE_01242 or BJKHBEAE_02395.
- Glyceraldehyde3-phosphate + Sedoheptulose7-phosphate ⇌ D-fructose-6-phosphate + D-Erythrose4-phosphate in the cytosol. sedoheptulose-7-phosphate:D-glyceraldehyde-3-phosphate glyceronetransferase (EC 2.2.1.2), encoded by BJKHBEAE_01243 or BJKHBEAE_02317.
- ATP + D-fructose-6-phosphate → H+ + ADP + D-fructose-1,6-bisphosphate in the cytosol. ATP:D-fructose-6-phosphate 1-phosphotransferase (EC 2.7.1.11), encoded by BJKHBEAE_00265 or BJKHBEAE_03212.
- CTP + D-fructose-6-phosphate → H+ + CDP + D-fructose-1,6-bisphosphate in the cytosol. CTP:D-fructose-6-phosphate 1-phosphotransferase (EC 2.7.1.11), encoded by BJKHBEAE_00265 or BJKHBEAE_03212.
- UTP + D-fructose-6-phosphate → H+ + UDP + D-fructose-1,6-bisphosphate in the cytosol. UTP:D-fructose-6-phosphate 1-phosphotransferase (EC 2.7.1.11), encoded by BJKHBEAE_00265 or BJKHBEAE_03212.
- ITP + D-fructose-6-phosphate → H+ + IDP + D-fructose-1,6-bisphosphate in the cytosol. ITP:D-fructose-6-phosphate 1-phosphotransferase (EC 2.7.1.11), encoded by BJKHBEAE_00265 or BJKHBEAE_03212.
- Glyceraldehyde3-phosphate + 6-O-phosphonato-beta-D-fructofuranose ⇌ D-Xylulose5-phosphate + D-Erythrose4-phosphate in the cytosol. beta-D-Fructose 6-phosphate:D-glyceraldehyde-3-phosphate glycolaldehyde transferase (EC 2.2.1.1), encoded by BJKHBEAE_01242 or BJKHBEAE_02395.
- TPP + D-Xylulose5-phosphate ⇌ Glyceraldehyde3-phosphate + 2-(1,2-Dihydroxyethyl)-TPP in the cytosol. D-xylulose-5-phosphate:thiamin diphosphate glycolaldehydetransferase (EC 2.2.1.1), encoded by BJKHBEAE_01242 or BJKHBEAE_02395.
- Glyceraldehyde3-phosphate + Sedoheptulose7-phosphate ⇌ D-Xylulose5-phosphate + alpha-D-Ribose 5-phosphate in the cytosol. Sedoheptulose-7-phosphate:D-glyceraldehyde-3-phosphate glycolaldehyde transferase (EC 2.2.1.1), encoded by BJKHBEAE_01242 or BJKHBEAE_02395.
- Aminofructose 6-phosphate + alpha-D-Ribose 5-phosphate ⇌ Sedoheptulose7-phosphate + Iminoerythrose 4-phosphate in the cytosol. sedoheptulose-7-phosphate:D-glyceraldehyde-3-phosphate glycolaldehydetransferase (EC 2.2.1.1), encoded by BJKHBEAE_01242 or BJKHBEAE_02395.
- ATP + Sedoheptulose7-phosphate → H+ + ADP + Sedoheptulose 1,7-bisphosphate in the cytosol. ATP:Sedoheptulose 7-phosphate 1-phosphotransferase (EC 2.7.1.11), encoded by BJKHBEAE_00265 or BJKHBEAE_03212.
- CTP + Sedoheptulose7-phosphate → H+ + CDP + Sedoheptulose 1,7-bisphosphate in the cytosol. CTP:Sedoheptulose 7-phosphate 1-phosphotransferase (EC 2.7.1.11), encoded by BJKHBEAE_00265 or BJKHBEAE_03212.
- UTP + Sedoheptulose7-phosphate → H+ + UDP + Sedoheptulose 1,7-bisphosphate in the cytosol. UTP:Sedoheptulose 7-phosphate 1-phosphotransferase (EC 2.7.1.11), encoded by BJKHBEAE_00265 or BJKHBEAE_03212.
- ITP + Sedoheptulose7-phosphate → H+ + IDP + Sedoheptulose 1,7-bisphosphate in the cytosol. ITP:Sedoheptulose 7-phosphate 1-phosphotransferase (EC 2.7.1.11), encoded by BJKHBEAE_00265 or BJKHBEAE_03212.
- TPP + Sedoheptulose7-phosphate ⇌ ribose-5-phosphate + 2-(1,2-Dihydroxyethyl)-TPP in the cytosol. D-Sedoheptulose-7-phosphate:thiamin diphosphate glycolaldehydetransferase (EC 2.2.1.1), encoded by BJKHBEAE_01242 or BJKHBEAE_02395.
- TPP + Sedoheptulose7-phosphate ⇌ 2-(1,2-Dihydroxyethyl)-TPP + alpha-D-Ribose 5-phosphate in the cytosol. D-Sedoheptulose-7-phosphate:thiamin diphosphate glycolaldehydetransferase (EC 2.2.1.1), encoded by BJKHBEAE_01242 or BJKHBEAE_02395.
- ATP + D-Tagatose 6-phosphate → H+ + ADP + D-Tagatose 1,6-biphosphate in the cytosol. ATP:D-tagatose-6-phosphate 1-phosphotransferase (EC 2.7.1.11), encoded by BJKHBEAE_00265 or BJKHBEAE_03212.
- CTP + D-Tagatose 6-phosphate → H+ + CDP + D-Tagatose 1,6-biphosphate in the cytosol. CTP:D-Tagatose 6-phosphate 1-phosphotransferase (EC 2.7.1.11), encoded by BJKHBEAE_00265 or BJKHBEAE_03212.
- UTP + D-Tagatose 6-phosphate → H+ + UDP + D-Tagatose 1,6-biphosphate in the cytosol. UTP:D-Tagatose 6-phosphate 1-phosphotransferase (EC 2.7.1.11), encoded by BJKHBEAE_00265 or BJKHBEAE_03212.
- ITP + D-Tagatose 6-phosphate → H+ + IDP + D-Tagatose 1,6-biphosphate in the cytosol. ITP:D-Tagatose 6-phosphate 1-phosphotransferase (EC 2.7.1.11), encoded by BJKHBEAE_00265 or BJKHBEAE_03212.
- CTP + 6-O-phosphonato-beta-D-fructofuranose → H+ + CDP + 1,6-di-O-phosphonato-beta-D-fructofuranose in the cytosol. CTP:D-fructose-6-phosphate 1-phosphotransferase (EC 2.7.1.11), encoded by BJKHBEAE_00265 or BJKHBEAE_03212.
- UTP + 6-O-phosphonato-beta-D-fructofuranose → H+ + UDP + 1,6-di-O-phosphonato-beta-D-fructofuranose in the cytosol. UTP:D-fructose-6-phosphate 1-phosphotransferase (EC 2.7.1.11), encoded by BJKHBEAE_00265 or BJKHBEAE_03212.
- ITP + 6-O-phosphonato-beta-D-fructofuranose → H+ + IDP + 1,6-di-O-phosphonato-beta-D-fructofuranose in the cytosol. ITP:D-fructose-6-phosphate 1-phosphotransferase (EC 2.7.1.11), encoded by BJKHBEAE_00265 or BJKHBEAE_03212.
- ATP + 6-O-phosphonato-beta-D-fructofuranose → H+ + ADP + 1,6-di-O-phosphonato-beta-D-fructofuranose in the cytosol. ATP:D-fructose-6-phosphate 1-phosphotransferase (EC 2.7.1.11), encoded by BJKHBEAE_00265 or BJKHBEAE_03212.

Subsystem: formaldehyde assimilation II (assimilatory RuMP Cycle)